sma_target_model_sco (kaist-sbml/gem): Glycolysis/Gluconeogenesis
Organism: an organism or community that the file does not name
20 reactions and 39 genes.

1. enolase, EC 4.2.1.11
   D-Glycerate 2-phosphate <-> Phosphoenolpyruvate + H2O  (cytoplasm)
   Genes: SAP1_RS18320

2. pyruvate kinase, EC 2.7.1.40
   Phosphoenolpyruvate + H+ + ADP -> ATP + Pyruvate  (cytoplasm)
   Genes: SAP1_RS14745 or SAP1_RS32085

3. pyruvate dehydrogenase, EC 1.2.1, 1.2.1.51, 1.2.4.1
   CoA + NAD+ + Pyruvate -> Acetyl-CoA + CO2 + NADH  (cytoplasm)
   Genes: SAP1_RS31095 or SAP1_RS29980 or SAP1_RS31095 or SAP1_RS29980 or (SAP1_RS03860 and SAP1_RS37835 and SAP1_RS22710 and SAP1_RS22640) or SAP1_RS17345 or SAP1_RS31110 or SAP1_RS03860 or SAP1_RS11350

4. Pyruvate,phosphate dikinase, EC 2.7.9.1
   ATP + Phosphate + Pyruvate -> AMP + Phosphoenolpyruvate + Diphosphate + H+  (cytoplasm)
   Genes: SAP1_RS29250

5. D-Fructose 1-phosphate D-glyceraldehyde-3-phosphate-lyase, EC 4.1.2.13
   D-Fructose 1-phosphate <-> Dihydroxyacetone phosphate + D-Glyceraldehyde  (cytoplasm)
   Genes: SAP1_RS23445

6. fructose-bisphosphate aldolase, EC 4.1.2.13
   D-Fructose 1,6-bisphosphate <-> Dihydroxyacetone phosphate + Glyceraldehyde 3-phosphate  (cytoplasm)
   Genes: SAP1_RS23445

7. triose-phosphate isomerase, EC 5.3.1.1
   Dihydroxyacetone phosphate <-> Glyceraldehyde 3-phosphate  (cytoplasm)
   Genes: SCO0578 or SAP1_RS32490

8. glyceraldehyde-3-phosphate dehydrogenase, EC 1.2.1.12, 1.2.1.59
   Phosphate + NAD+ + Glyceraldehyde 3-phosphate <-> NADH + H+ + 3-Phospho-D-glyceroyl phosphate  (cytoplasm)
   Genes: SAP1_RS32480 or SAP1_RS15590 or SAP1_RS32480 or SAP1_RS15590

9. phosphoglycerate kinase, EC 2.7.2.3
   3-Phospho-D-glycerate + ATP <-> 3-Phospho-D-glyceroyl phosphate + ADP  (cytoplasm)
   Genes: SAP1_RS32485

10. glucokinase (D-glucose:ATP), EC 2.7.1.1, 2.7.1.2
   D-Glucose + ATP -> H+ + D-Glucose 6-phosphate + ADP  (cytoplasm)
   Genes: SAP1_RS11820 or SAP1_RS10465 or SAP1_RS31360 or SAP1_RS07875

11. glucose-6-phosphate isomerase, EC 5.3.1.9
   D-Glucose 6-phosphate <-> D-Fructose 6-phosphate  (cytoplasm)
   Genes: SAP1_RS32510 or SAP1_RS09375

12. phosphofructokinase, EC 2.7.1.11
   D-Fructose 6-phosphate + ATP -> D-Fructose 1,6-bisphosphate + H+ + ADP  (cytoplasm)
   Genes: SAP1_RS14730 or SAP1_RS36685 or SAP1_RS31405 or SAP1_RS14730 or SAP1_RS36685 or SAP1_RS31405

13. fructose-bisphosphatase, EC 3.1.3.11
   H2O + D-Fructose 1,6-bisphosphate -> D-Fructose 6-phosphate + Phosphate  (cytoplasm)
   Genes: SAP1_RS16710

14. phosphoglycerate mutase, EC 5.4.2.1, 5.4.2.11, 5.4.2.12
   D-Glycerate 2-phosphate <-> 3-Phospho-D-glycerate  (cytoplasm)
   Genes: SAP1_RS28360 or SCO6818

15. 1,4-alpha-glucan branching enzyme (glycogen -> bglycogen), EC 2.4.1.18
   Glycogen -> branching glycogen  (cytoplasm)
   Genes: SAP1_RS38085 or SAP1_RS38090 or SAP1_RS14645

16. glycogen phosphorylase, EC 2.4.1.1
   branching glycogen + Phosphate -> D-Glucose 1-phosphate  (cytoplasm)
   Genes: SAP1_RS14620

17. glucose-1-phosphate adenylyltransferase, EC 2.7.7.27
   D-Glucose 1-phosphate + H+ + ATP -> Diphosphate + ADPglucose  (cytoplasm)
   Genes: SAP1_RS37365

18. glycogen synthase (ADPGlc), EC 2.4.1.21
   ADPglucose -> Glycogen + H+ + ADP  (cytoplasm)
   Genes: SAP1_RS37360

19. glycogen phosphorylase
   Glycogen + Phosphate -> D-Glucose 1-phosphate  (cytoplasm)
   Genes: SAP1_RS14620

20. glycogen debranching enzyme (bglycogen -> glycogen), EC 2.4.1.18
   branching glycogen -> Glycogen  (cytoplasm)
   Genes: SAP1_RS11330 or SAP1_RS14565 or SAP1_RS11330 or SAP1_RS14565

Genes: SAP1_RS18320, SAP1_RS23445, SAP1_RS16710, SAP1_RS32480, SAP1_RS15590, SAP1_RS38085, SAP1_RS38090, SAP1_RS14645, SAP1_RS14620, SAP1_RS37360, SAP1_RS11330, SAP1_RS14565, SAP1_RS37365, SAP1_RS11820, SAP1_RS10465, SAP1_RS31360, SAP1_RS07875, SAP1_RS31095, SAP1_RS29980, SAP1_RS03860, SAP1_RS37835, SAP1_RS22710, SAP1_RS22640, SAP1_RS17345, SAP1_RS31110, SAP1_RS11350, SAP1_RS14730, SAP1_RS36685, SAP1_RS31405, SAP1_RS32510, SAP1_RS09375, SAP1_RS32485, SAP1_RS28360, SCO6818, SAP1_RS29250, SAP1_RS14745, SAP1_RS32085, SCO0578, SAP1_RS32490